One subsystem of AGORA2 Escherichia coli 201600 1, a genome-scale metabolic model of Escherichia coli 201600 1, version 2.01: 87 reactions and 75 genes.

reaction | equation | compartment | EC | gene rule | PMID
2,3-Cyclic UMP 3-nucleotidohydrolase | 2,3-cyclic UMP(1-) + H2O => 3-UMP(2-) + H+ | cytosol | 3.1.4.16 | EC2016001_RS01150 | -
2,3-Cyclic CMP 3-nucleotidohydrolase | 2,3-Cyclic CMP + H2O => 3-cmp + H+ | cytosol | 3.1.4.16 | EC2016001_RS01150 | -
2,3-Cyclic AMP 3-nucleotidohydrolase | 2,3-Cyclic AMP + H2O => 3-AMP(2-) + H+ | cytosol | 3.1.4.16 | EC2016001_RS01150 | -
2,3-Cyclic GMP 3-nucleotidohydrolase | 2,3-Cyclic GMP + H2O => 3-GMP + H+ | cytosol | 3.1.4.16 | EC2016001_RS01150 | -
Adenylate Kinase | AMP + ATP <=> 2 ADP | cytosol | 2.7.4.3 | 1116129.3.940_17.peg | -
Adentylate Kinase (GTP) | AMP + GTP <=> ADP + GDP | cytosol | 2.7.4.10, 2.7.4.4 | 1116129.3.940_17.peg | -
Adenylate Cyclase | ATP => 3,5-cyclic AMP(1-) + Diphosphate | cytosol | 4.6.1.1 | (EC2016001_RS23665 or WP_000281668.1 or EC2016001_RS19635) or (EC2016001_RS19635 or WP_000281668.1 or EC2016001_RS23665) | -
3, 5-Cyclic-Nucleotide Phosphodiesterase | 3,5-cyclic AMP(1-) + H2O => AMP + H+ | cytosol | 3.1.4.17, 3.1.4.53 | EC2016001_RS19520 | -
ADPribose Diphosphatase | ADPribose + H2O => AMP + 2 H+ + alpha-D-Ribose 5-phosphate | cytosol | 3.6.1.13 | WP_000917117.1 or EC2016001_RS19530 | -
AMP nucleosidase | AMP + H2O => Adenine + alpha-D-Ribose 5-phosphate | cytosol | 3.2.2.4 | EC2016001_RS13750 or WP_001060244.1 | -
adenine deaminase | Adenine + H2O + H+ => Hypoxanthine + Ammonium | cytosol | 3.5.4.2 | EC2016001_RS22870 or WP_001065718.1 | -
hypoxanthine dehydrogenase | H2O + Hypoxanthine + NAD+ => H+ + NADH + Xanthine | cytosol | 1.17.1.4 | EC2016001_RS03725 or EC2016001_RS18610 or EC2016001_RS18615 or EC2016001_RS18620 | -
Purine-Nucleoside Phosphorylase (Xanthosine) | phosphate + xanthosine <=> alpha-D-Ribose 1-phosphate + Xanthine | cytosol | 2.4.2.-, 2.4.2.1 | EC2016001_RS01965 or EC2016001_RS16045 or (WP_000224879.1 or WP_000084573.1) | -
Purine-Nucleoside Phosphorylase (Adenosine) | Adenosine + phosphate <=> Adenine + alpha-D-Ribose 1-phosphate | cytosol | 2.4.2.1 | EC2016001_RS01965 or EC2016001_RS16045 or (WP_000084573.1 or WP_000224879.1) | -
Ap4A hydrolase | P(1),P(4)-bis(5-adenosyl) tetraphosphate(4-) + H2O => 2 ADP + 2 H+ | cytosol | 3.6.1.41 | EC2016001_RS02325 | -
3, 5-Bisphosphate Nucleotidase | H2O + adenosine 3,5-bismonophosphate(4-) => AMP + phosphate | cytosol | 3.1.3.7, 3.1.3.97 | EC2016001_RS01155 or WP_001241872.1 | -
3,5-Cyclic-nucleotide 5-nucleotidohydrolase | 3,5-Cyclic nucleotide + H2O <=> Nucleoside 5-phosphate | cytosol | - | EC2016001_RS19520 | -
ATPcytidine 5-Phosphotransferase | ATP + Cytidine => ADP + CMP + H+ | cytosol | 2.7.1.213, 2.7.1.48 | EC2016001_RS14325 or WP_001295424.1 or (EC2016001_RS18240 or WP_001460026.1) | -
cytidine kinase (GTP) | Cytidine + GTP => CMP + GDP + H+ | cytosol | 2.7.1.213, 2.7.1.48 | EC2016001_RS14325 or WP_001295424.1 or (WP_001460026.1 or EC2016001_RS18240) | -
Cytidylate Kinase (CMP) | ATP + CMP <=> ADP + CDP | cytosol | 2.7.4.14, 2.7.4.25 | EC2016001_RS07630 or WP_000125016.1 | -
adenylate kinase (CTP) | AMP + CTP <=> ADP + CDP | cytosol | - | 1116129.3.940_17.peg | -
Nucleoside-Diphosphate Kinase (ATP:CDP) | ATP + CDP <=> ADP + CTP | cytosol | 2.7.4.6 | EC2016001_RS16650 or WP_000963837.1 | -
dCTP deaminase | CTP + H2O + H+ => Ammonium + UTP | cytosol | 3.5.4.13 | WP_001234767.1 or EC2016001_RS14320 | -
CTP Synthase (NH3) | ATP + Ammonium + UTP => ADP + CTP + 2 H+ + phosphate | cytosol | 6.3.4.2 | EC2016001_RS18120 or (WP_000207680.1 or EC2016001_RS20230) | -
ribonucleoside-triphosphate reductase (CTP) | CTP + Reduced thioredoxin => dCTP + H2O + Oxidized thioredoxin | cytosol | 1.17.4.2 | EC2016001_RS01260 | -
adenylate kinase (dCTP) | AMP + dCTP <=> ADP + dCDP | cytosol | - | 1116129.3.940_17.peg | -
Cytidylate Kinase (dCMP) | ATP + dCMP <=> ADP + dCDP | cytosol | 2.7.4.13, 2.7.4.14, 2.7.4.25 | WP_000125016.1 or EC2016001_RS07630 | -
Nucleoside-Diphosphate Kinase (ATP:dCDP) | ATP + dCDP <=> ADP + dCTP | cytosol | 2.7.4.6 | EC2016001_RS16650 or WP_000963837.1 | -
dCTP deaminase | dCTP + H2O + H+ => dUTP + Ammonium | cytosol | 3.5.4.13 | EC2016001_RS14320 or WP_001234767.1 | -
adenylate kinase (dUTP) | AMP + dUTP <=> ADP + dUDP | cytosol | - | 1116129.3.940_17.peg | -
Nucleoside-Diphosphate Kinase (ATP:dUDP) | ATP + dUDP <=> ADP + dUTP | cytosol | 2.7.4.6 | EC2016001_RS16650 or WP_000963837.1 | -
ATP:dUMP Phosphotransferase | ATP + dUMP <=> ADP + dUDP | cytosol | 3.2.1.18 | EC2016001_RS22770 or WP_001295237.1 or EC2016001_RS00510 | -
UTPcytidine 5-phosphotransferase | Cytidine + UTP => CMP + H+ + UDP | cytosol | 2.7.1.48 | EC2016001_RS14325 or WP_001295424.1 or (WP_001460026.1 or EC2016001_RS18240) | -
Nucleoside-Diphosphate Kinase (ATP:UDP) | ATP + UDP <=> ADP + UTP | cytosol | 2.7.4.6 | 1116129.3.3336_16.peg | -
ribonucleoside-triphosphate reductase (UTP) | Reduced thioredoxin + UTP => dUTP + H2O + Oxidized thioredoxin | cytosol | 1.17.4.2 | EC2016001_RS01260 | -
Uridine triphosphate:AMP phosphotransferase | AMP + UTP <=> ADP + UDP | cytosol | 2.7.4.10 | 1116129.3.940_17.peg | -
Ribonucleoside-Diphosphate Reductase (CDP) | CDP + Reduced thioredoxin => dCDP + H2O + Oxidized thioredoxin | cytosol | 1.17.4.1 | EC2016001_RS15240 or (EC2016001_RS17565 and EC2016001_RS17555 and EC2016001_RS17560) or EC2016001_RS15235 | -
Deoxyguanylate Kinase (dGMP:ATP) | ATP + dGMP <=> ADP + dGDP | cytosol | 2.7.4.12, 2.7.4.13, 2.7.4.8 | (EC2016001_RS22770 or WP_001295237.1 or EC2016001_RS00510) or (EC2016001_RS00510 or WP_001295237.1 or EC2016001_RS22770) | -
adenylate kinase (dGTP) | AMP + dGTP <=> ADP + dGDP | cytosol | - | 1116129.3.940_17.peg | -
Nucleoside-Diphosphate Kinase (ATP:dGDP) | ATP + dGDP <=> ADP + dGTP | cytosol | 2.7.4.6 | EC2016001_RS16650 or WP_000963837.1 | -
Nucleoside triphosphate tripolyhydrolase | dGTP + H2O => Deoxyguanosine + triphosphate(5-) | cytosol | 3.1.5.1 | WP_000057067.1 | -
adenylate kinase (Inorganic triphosphate) | AMP + triphosphate(5-) <=> ADP + Diphosphate | cytosol | 2.7.4.3 | WP_001220233.1 or EC2016001_RS04655 | -
Deoxyuridine Kinase (ATP:Deoxyuridine) | ATP + Deoxyuridine => ADP + dUMP + H+ | cytosol | 2.7.1.145, 2.7.1.21 | (WP_000068077.1 or EC2016001_RS09230) or WP_001173673.1 | -
Thymidylate Synthase | dUMP + 5,10-Methylenetetrahydrofolate => 7,8-Dihydrofolate + dTMP | cytosol | 2.1.1.45 | 1116129.3.3677_20.peg | -
DTMP Kinase | ATP + dTMP => ADP + dTDP | cytosol | 2.7.4.12, 2.7.4.13, 2.7.4.9 | WP_001257000.1 or EC2016001_RS08565 | -
adenylate kinase (dTTP) | AMP + dTTP <=> ADP + dTDP | cytosol | - | 1116129.3.940_17.peg | -
Nucleoside-Diphosphate Kinase (ATP:dTDP) | ATP + dTDP <=> ADP + dTTP | cytosol | 2.7.4.6 | EC2016001_RS16650 or WP_000963837.1 | -
Deoxyuridine Phosphorylase | Deoxyuridine + phosphate <=> 2-Deoxy-D-ribose 1-phosphate + uracil | cytosol | 2.4.2.1, 2.4.2.2, 2.4.2.3, 2.4.2.4 | EC2016001_RS01965 or (WP_000084573.1 or WP_000224879.1) | -
guanosine-5-triphosphate,3-diphosphate diphosphatase | Guanosine 3-diphosphate 5-triphosphate + H2O => H+ + phosphate + Guanosine 3,5-bis(diphosphate) | cytosol | 3.6.1.40 | WP_000535975.1 or EC2016001_RS23520 | -
guanosine-3,5-bis(diphosphate) 3-diphosphatase | H2O + Guanosine 3,5-bis(diphosphate) => GDP + Diphosphate | cytosol | 3.1.7.2 | EC2016001_RS18140 or EC2016001_RS22780 | -
Inosine hydrolase | H2O + Inosine => Hypoxanthine + D-ribose | cytosol | 3.2.2.8 | EC2016001_RS02215 or EC2016001_RS14860 | -
Nucleoside-Diphosphate Kinase (ATP:GDP) | ATP + GDP <=> ADP + GTP | cytosol | 2.7.4.6 | EC2016001_RS16650 or WP_000963837.1 | -
Nucleoside-Diphosphate Kinase (ATP:DIDP) | ATP + dIDP <=> ADP + dITP(4-) | cytosol | 2.7.4.6 | WP_000963837.1 | -
ATP:nucleoside-phosphate phosphotransferase | ATP + Nucleoside phosphate <=> ADP + Nucleoside diphosphate | cytosol | - | WP_001295237.1 or EC2016001_RS00510 or EC2016001_RS22770 | -
5-Nucleotidase (dAMP) | dAMP(2-) + H2O => 2-deoxyadenosine + phosphate | cytosol | 3.1.3.5, 3.1.3.89 | EC2016001_RS04685 | -
Deoxyadenosine Deaminase | 2-deoxyadenosine + H2O + H+ => Deoxyinosine + Ammonium | cytosol | 3.5.4.4 | EC2016001_RS11560 or WP_000567490.1 | -
5-Nucleotidase (AMP) | AMP + H2O => Adenosine + phosphate | cytosol | 3.1.3.5 | EC2016001_RS04685 | -
Adenosine Kinase | Adenosine + ATP => ADP + AMP + H+ | cytosol | 2.7.1.20, 2.7.1.74 | EC2016001_RS02590 or WP_001459427.1 | -
5-Nucleotidase (dGMP) | dGMP + H2O => Deoxyguanosine + phosphate | cytosol | 3.1.3.5, 3.1.3.89 | EC2016001_RS04685 | -
3, 5-Cyclic-Nucleotide Phosphodiesterase | 3,5-cyclic GMP(1-) + H2O => GMP + H+ | cytosol | 3.1.4.17, 3.1.4.35 | EC2016001_RS19520 | -
Guanylate Kinase (GMP:ATP) | ATP + GMP <=> ADP + GDP | cytosol | 2.7.4.8 | (EC2016001_RS22770 or WP_001295237.1 or EC2016001_RS00510) or (WP_001295237.1 or EC2016001_RS00510 or EC2016001_RS22770) | -
guanylate kinase (GMPdATP) | dATP + GMP <=> dADP + GDP | cytosol | 2.7.4.8 | EC2016001_RS00510 or WP_001295237.1 or EC2016001_RS22770 | -
adenylate kinase (dATP) | AMP + dATP <=> ADP + dADP | cytosol | - | 1116129.3.940_17.peg | -
Nucleoside-Diphosphate Kinase (ATP:dADP) | ATP + dADP <=> ADP + dATP | cytosol | 2.7.4.6 | EC2016001_RS16650 or WP_000963837.1 | -
ATP:AMP Phosphotransferase Ec:2.7.4.11 | ATP + dAMP(2-) <=> ADP + dADP | cytosol | 2.7.4.11 | WP_001220233.1 or EC2016001_RS04655 | -
GMP Reductase | GMP + 2 H+ + NADPH => IMP + NADP+ + Ammonium | cytosol | 1.7.1.7 | 1116129.3.519.peg | -
Adenylosuccinate Synthase | L-aspartate + GTP + IMP => N6-(1,2-Dicarboxyethyl)-AMP + GDP + 2 H+ + phosphate | cytosol | 6.3.4.4 | 1116129.3.192.peg | -
IMP Dehydrogenase | H2O + IMP + NAD+ => H+ + NADH + Xanthosine 5-phosphate | cytosol | 1.1.1.205 | 1116129.3.3324_19.peg | -
GMP Synthase | ATP + L-glutamine + H2O + Xanthosine 5-phosphate => AMP + L-glutamate + GMP + 2 H+ + Diphosphate | cytosol | 6.3.5.2 | 1116129.3.3325_17.peg | -
5-Nucleotidase (GMP) | GMP + H2O => Guanosine + phosphate | cytosol | 3.1.3.5 | EC2016001_RS04685 | -
Guanosine ribohydrolase | Guanosine + H2O => Guanine + D-ribose | cytosol | 3.2.2.1 | EC2016001_RS14860 or EC2016001_RS02215 | -
guanosine kinase | ATP + Guanosine => ADP + GMP + H+ | cytosol | 2.7.1.73 | EC2016001_RS04670 | -
Guanosine Aminohydrolase | Guanosine + H2O + H+ <=> Ammonium + xanthosine | cytosol | 3.5.4.15 | EC2016001_RS14115 | -
Xanthosine hydrolase | H2O + xanthosine => D-ribose + Xanthine | cytosol | 3.2.2.8 | EC2016001_RS14860 or EC2016001_RS02215 | -
5-Nucleotidase (XMP) | H2O + Xanthosine 5-phosphate => phosphate + xanthosine | cytosol | 3.1.3.5 | EC2016001_RS04685 | -
Ribonucleoside-Diphosphate Reductase (ADP) | ADP + Reduced thioredoxin => dADP + H2O + Oxidized thioredoxin | cytosol | 1.17.4.1 | EC2016001_RS15240 or (EC2016001_RS17560 and EC2016001_RS17565 and EC2016001_RS17555) or EC2016001_RS15235 | -
Ribonucleoside-Diphosphate Reductase (GDP) | GDP + Reduced thioredoxin => dGDP + H2O + Oxidized thioredoxin | cytosol | 1.17.4.1 | EC2016001_RS15240 or (EC2016001_RS17560 and EC2016001_RS17565 and EC2016001_RS17555) or EC2016001_RS15235 | -
Ribonucleoside-Diphosphate Reductase (UDP) | Reduced thioredoxin + UDP => dUDP + H2O + Oxidized thioredoxin | cytosol | 1.17.4.1 | EC2016001_RS15240 or (EC2016001_RS17555 and EC2016001_RS17565 and EC2016001_RS17560) or EC2016001_RS15235 | -
ribonucleoside-triphosphate reductase (ATP) | ATP + Reduced thioredoxin => dATP + H2O + Oxidized thioredoxin | cytosol | 1.17.4.2 | EC2016001_RS01260 | -
ribonucleoside-triphosphate reductase (GTP) | GTP + Reduced thioredoxin => dGTP + H2O + Oxidized thioredoxin | cytosol | 1.17.4.2 | EC2016001_RS01260 | -
Sulfate Adenylyltransferase | ATP + H+ + sulfate => 5-adenylyl sulfate(2-) + Diphosphate | cytosol | 2.7.7.4 | 1116129.3.3597_9.peg or 1116129.3.3598_10.peg | -
Adenylyl-Sulfate Kinase | 5-adenylyl sulfate(2-) + ATP => ADP + H+ + Phosphoadenosine phosphosulfate | cytosol | 2.7.1.25 | 1116129.3.3596.peg | -
3, 5-Bisphosphate Nucleotidase (Paps) | H2O + Phosphoadenosine phosphosulfate => 5-adenylyl sulfate(2-) + phosphate | cytosol | 3.1.3.7 | WP_001241872.1 | -
Thymidine Kinase (ATP:Thymidine) | ATP + Thymidine => ADP + dTMP + H+ | cytosol | 2.7.1.145, 2.7.1.21 | (EC2016001_RS09230 or WP_000068077.1) or WP_001173673.1 | -
UMP Kinase | ATP + UMP <=> ADP + UDP | cytosol | 2.7.4.14, 2.7.4.22, 2.7.4.4 | (WP_001220233.1 or EC2016001_RS04655) or (WP_001295237.1 or EC2016001_RS00510 or EC2016001_RS22770) | -
ITPcytidine 5-phosphotransferase | Cytidine + ITP(3-) => CMP + H+ + IDP(3-) | cytosol | 2.7.4.14 | (WP_000125016.1 or EC2016001_RS07630) or (WP_001460026.1 or EC2016001_RS18240) | -
Nucleoside-Diphosphate Kinase (ATP:IDP) | ATP + IDP(3-) <=> ADP + ITP(3-) | cytosol | 2.7.4.6 | EC2016001_RS16650 or WP_000963837.1 | -

Genes: EC2016001_RS01150, EC2016001_RS22870, WP_001065718.1, 1116129.3.940_17.peg, WP_001220233.1, EC2016001_RS04655, EC2016001_RS23665, WP_000281668.1, EC2016001_RS19635, EC2016001_RS02590, WP_001459427.1, WP_000917117.1, EC2016001_RS19530, 1116129.3.3596.peg, 1116129.3.192.peg, EC2016001_RS13750, WP_001060244.1, EC2016001_RS02325, EC2016001_RS01155, WP_001241872.1, EC2016001_RS19520, EC2016001_RS18120, WP_000207680.1, EC2016001_RS20230, EC2016001_RS14325, WP_001295424.1, EC2016001_RS18240, WP_001460026.1, WP_000125016.1, EC2016001_RS07630, EC2016001_RS11560, WP_000567490.1, EC2016001_RS14320, WP_001234767.1, EC2016001_RS22770, WP_001295237.1, EC2016001_RS00510, WP_001257000.1, EC2016001_RS08565, WP_000068077.1, EC2016001_RS09230, WP_001173673.1, EC2016001_RS01965, WP_000084573.1, WP_000224879.1, 1116129.3.519.peg, 1116129.3.3325_17.peg, EC2016001_RS14860, EC2016001_RS02215, EC2016001_RS04670, WP_000535975.1, EC2016001_RS23520, EC2016001_RS03725, EC2016001_RS18610, EC2016001_RS18615, EC2016001_RS18620, 1116129.3.3324_19.peg, EC2016001_RS16650, WP_000963837.1, 1116129.3.3336_16.peg, EC2016001_RS04685, WP_000057067.1, EC2016001_RS18140, EC2016001_RS22780, EC2016001_RS16045, EC2016001_RS15240, EC2016001_RS17560, EC2016001_RS17565, EC2016001_RS17555, EC2016001_RS15235, EC2016001_RS01260, 1116129.3.3597_9.peg, 1116129.3.3598_10.peg, 1116129.3.3677_20.peg, EC2016001_RS14115

Subsystem: Nucleotide interconversion